One subsystem of 451.12 (emmamglass/PATHGENN), a genome-scale metabolic model of Legionella micdadei: 77 reactions and 88 genes.
The model file names no subsystems; reactions are grouped by the subsystem or pathway that their identifiers have in BiGG, VMH, KEGG or MetaCyc, so a group may be only a fragment of its pathway.
The model names genes by KEGG entries, such as bof:FQV39_14725. These are probably homologs, not this organism's own genes.

reaction | equation | compartment | EC | gene rule | PMID
Adenylate Cyclase, Nucleus | ATP -> PPi + cAMP + H+ | cytosol | 4.6.1.1 | bof:FQV39_14725 or tmc:LMI_2654 or sulr:B649_05835 or tmc:LMI_1999 or arp:NIES39_D02660 or tmc:LMI_0371 or cyc:PCC7424_5004 or oac:Oscil6304_5106 or laj:A0128_13860 or sil:SPO3455 or ter:Tery_3412 or bof:FQV39_14950 or tmc:LMI_0579 or dwd:DSCW_13720 or lfs:HFV01_24045 or rrs:RoseRS_2694 or lep:Lepto7376_4199 or arp:NIES39_E02730 | -
Adenosine 3',5'-Phosphate 5'-Nucleotidohydrolase, Nucleus | H2O + cAMP -> AMP + H+ | cytosol | 3.1.4.17, 3.1.4.53 | dvn:HQ394_11320 or tmc:LMI_1865 or mrm:A7982_13090 | -
Guanylate Cyclase, Nucleus | GTP -> cGMP + PPi + H+ | cytosol | 4.6.1.1, 4.6.1.2 | bof:FQV39_14725 or tmc:LMI_2654 or sulr:B649_05835 or tmc:LMI_1999 or arp:NIES39_D02660 or tmc:LMI_0371 or cyc:PCC7424_5004 or oac:Oscil6304_5106 or laj:A0128_13860 or sil:SPO3455 or ter:Tery_3412 or bof:FQV39_14950 or tmc:LMI_0579 or dwd:DSCW_13720 or lfs:HFV01_24045 or rrs:RoseRS_2694 or lep:Lepto7376_4199 or arp:NIES39_E02730 | -
3.6.4.9-RXN | H2O + ATP -> ADP + Phosphate + H+ | cytosol | 3.6.1.15, 3.6.1.3, 3.6.1.5 | saci:Sinac_7086 or saf:SULAZ_1426 or tmc:LMI_2668 or tmc:LMI_0799 or lre:Lreu_0431 or lpa:lpa_01464 or gim:F1728_20910 or sua:Saut_2064 or gni:GNIT_0725 or coh:EAV92_14570 | -
5'-Nucleotidase | AMP + H2O -> Phosphate + Adenosine | cytosol | 3.1.3.5 | pcay:FRD00_28655 or fpla:A4U99_16375 or tmc:LMI_1356 or mdv:C5Q96_06450 | -
Purine Nucleoside Phosphorylase | Phosphate + Adenosine <-> Adenine + Ribose 1-phosphate | cytosol | 2.4.2.1 | olo:ADJ70_08330 | -
Deoxyadenosine:orthophosphate ribosyltransferase | Adenine + deoxyribose-1-phosphate -> Phosphate + Deoxyadenosine | cytosol | 2.4.2.1 | olo:ADJ70_08330 | -
Deoxyadenosine Aminohydrolase | H2O + H+ + Deoxyadenosine <-> NH3 + Deoxyinosine | cytosol | 3.5.4.4 | tmc:LMI_0834 or tmc:LMI_2762 or tmc:LMI_1956 | -
ADENPRIBOSYLTRAN-RXN | PRPP + Adenine -> PPi + AMP + H+ | cytosol | 2.4.2.7, 2.4.2.8 | tmc:LMI_1523 or syf:Synpcc7942_2454 | -
Inosine:Phosphate Alpha-D-Ribosyltransferase | HYXN + Ribose 1-phosphate -> Phosphate + Inosine | cytosol | 2.4.2.1, 2.4.2.15 | olo:ADJ70_08330 | -
5'-AMP nucleotidase | IMP + H2O <-> Inosine + Phosphate | cytosol | 3.1.3.5, 3.1.3.99 | pcay:FRD00_28655 or fpla:A4U99_16375 or tmc:LMI_1356 or mdv:C5Q96_06450 | -
Adenosine Deaminase | H2O + H+ + Adenosine <-> NH3 + Inosine | cytosol | 3.5.4.4 | tmc:LMI_0834 or tmc:LMI_2762 or tmc:LMI_1956 | -
Xanthosine:Orthophosphate Ribosyltransferase | XAN + Ribose 1-phosphate -> Phosphate + Xanthosine | cytosol | 2.4.2.-, 2.4.2.1 | olo:ADJ70_08330 or tmc:LMI_1795 | -
Purine Nucleoside Phosphorylase | Guanine + Ribose 1-phosphate -> Phosphate + Guanosine | cytosol | 2.4.2.1, 2.4.2.15 | olo:ADJ70_08330 | -
5'-AMP nucleotidase | GMP + H2O <-> Guanosine + Phosphate | cytosol | 3.1.3.5 | pcay:FRD00_28655 or fpla:A4U99_16375 or tmc:LMI_1356 or mdv:C5Q96_06450 | -
2'-Deoxyadenosine 5'-monophosphate phosphohydrolase | dAMP + H2O -> Deoxyadenosine + Phosphate | cytosol | 3.1.3.5 | pcay:FRD00_28655 or fpla:A4U99_16375 or tmc:LMI_1356 or mdv:C5Q96_06450 | -
Deoxyguanosine:orthophosphate ribosyltransferase | Guanine + deoxyribose-1-phosphate -> Phosphate + Deoxyguanosine | cytosol | 2.4.2.1, 2.4.2.4 | olo:ADJ70_08330 | -
dGTP triphosphohydrolase | H2O + dGTP <-> Triphosphate + Deoxyguanosine + H+ | cytosol | 3.1.5.1 | tmc:LMI_2341 | -
Deoxyinosine:orthophosphate ribosyltransferase | HYXN + deoxyribose-1-phosphate -> Deoxyinosine + Phosphate | cytosol | 2.4.2.1, 2.4.2.4 | olo:ADJ70_08330 | -
APS:ATP adenylyltransferase | APS + ATP -> Sulfate + H+ + AppppA | cytosol | 2.7.7.53 | mmal:CKJ54_13250 or pyn:PNA2_1521 | -
Bis(5'-Nucleosyl)-Tetraphosphatase (Symmetrical) | AppppA + H2O <-> 2 ADP | cytosol | 3.6.1.41 | tmc:LMI_3097 | -
ADP:ATP adenylyltransferase | ATP + ADP -> Phosphate + H+ + AppppA | cytosol | 2.7.7.53 | mmal:CKJ54_13250 or pyn:PNA2_1521 | -
Atp:Damp Phosphotransferase | ATP + H+ + dAMP <-> ADP + dADP | cytosol | 2.7.4.11, 2.7.4.3 | tmc:LMI_1819 | -
dATP:pyruvate 2-O-phosphotransferase | Phosphoenolpyruvate + H+ + dADP <-> Pyruvate + dATP | cytosol | 2.7.1.40 | tmc:LMI_2987 | -
GTP:pyruvate 2-O-phosphotransferase | GDP + Phosphoenolpyruvate + H+ <-> Pyruvate + GTP | cytosol | 2.7.1.40 | tmc:LMI_2987 | -
dATP:pyruvate O2-phosphotransferase | Phosphoenolpyruvate + H+ + dGDP <-> Pyruvate + dGTP | cytosol | 2.7.1.40 | tmc:LMI_2987 | -
Dgdp Phosphotransferase | ATP + dGDP <-> ADP + dGTP | cytosol | 2.7.4.6 | tmc:LMI_1489 | -
2'-Deoxyguanosine 5'-triphosphate diphosphohydrolase | H2O + dGTP -> PPi + 2 H+ + dGMP | cytosol | 3.6.1.-, 3.6.1.19 | tmc:LMI_0650 or cst:CLOST_0588 | -
2'-Deoxyguanosine 5'-monophosphate phosphohydrolase | dGMP + H2O -> Deoxyguanosine + Phosphate | cytosol | 3.1.3.5 | pcay:FRD00_28655 or fpla:A4U99_16375 or tmc:LMI_1356 or mdv:C5Q96_06450 | -
Dgmp Phosphotransferase | ATP + H+ + dGMP <-> ADP + dGDP | cytosol | 2.7.4.12, 2.7.4.8 | tmc:LMI_2642 | -
2'-Deoxyguanosine 5'-diphosphate:oxidized-thioredoxin | GDP + trdrd <-> H2O + dGDP + trdox | cytosol | 1.17.4.1 | tmc:LMI_1116 or tmc:LMI_1115 | -
2'-Deoxyadenosine 5'-diphosphate:oxidized-thioredoxin | ADP + trdrd <-> H2O + dADP + trdox | cytosol | 1.17.4.1 | tmc:LMI_1116 or tmc:LMI_1115 | -
Dadp Phosphotransferase | ATP + dADP <-> ADP + dATP | cytosol | 2.7.4.6 | tmc:LMI_1489 | -
Adenylokinase | ATP + AMP + H+ <-> 2 ADP | cytosol | 2.7.4.3 | tmc:LMI_1819 | -
Phosphoribosylaminoimidazole-Succinocarboxamide Synthetase | 5'-Phosphoribosyl-4-carboxy-5-aminoimidazole + ATP + L-Aspartate -> SAICAR + ADP + Phosphate + 2 H+ | cytosol | 6.3.2.6 | tmc:LMI_0628 | -
6-N-(1,2-Dicarboxyethyl)Amp Amp-Lyase | SAICAR <-> Fumarate + AICAR | cytosol | 4.3.2.2 | tmc:LMI_2088 | -
6-N-(1,2-dicarboxyethyl)AMP AMP-lyase | Adenylosuccinate <-> AMP + Fumarate | cytosol | 4.3.2.2 | tmc:LMI_2088 | -
10-Formyltetrahydrofolate:5'-phosphoribosyl-5-amino-4- | 10-Formyltetrahydrofolate + AICAR <-> FAICAR + Tetrahydrofolate | cytosol | 2.1.2.3 | tmc:LMI_0801 | -
Phosphoribosylglycinamide Formyltransferase | 10-Formyltetrahydrofolate + GAR <-> H+ + Tetrahydrofolate + N-Formyl-GAR | cytosol | 2.1.2.2 | tmc:LMI_0625 | -
Phosphoribosylformylglycinamidine Synthase | N-Formyl-GAR + H2O + ATP + L-Glutamine -> 5'-Phosphoribosylformylglycinamidine + ADP + Phosphate + L-Glutamate + H+ | cytosol | 6.3.5.3 | tnr:Thena_1233 or hco:LOKO_01542 | -
Phosphoribosylformylglycinamidine Cyclo-Ligase | ATP + 5'-Phosphoribosylformylglycinamidine <-> AIR + ADP + Phosphate + H+ | cytosol | 6.3.3.1 | tmc:LMI_0630 or kbs:EPA93_31380 | -
5-Amino-1-(5-Phospho-D-Ribosyl)Imidazole:Carbon-Dioxide Ligase (Adp-Forming) | ATP + H2CO3 + AIR -> 5-phosphoribosyl-5-carboxyaminoimidazole + ADP + Phosphate + 2 H+ | cytosol | 6.3.4.18 | tmc:LMI_2280 | -
IMP 1,2-hydrolase (decyclizing) | FAICAR -> H2O + IMP | cytosol | 2.1.2.3, 3.5.4.10 | tmc:LMI_0801 | -
IMP dehydrogenase | H2O + NAD + IMP <-> NADH + H+ + XMP | cytosol | 1.1.1.205 | tmc:LMI_0172 or spoi:IMCC21906_01875 or tmc:LMI_1901 or mif:Metin_1180 or cspf:CSF_0382 | -
Xanthosine 5'-Phosphate Phosphohydrolase | XMP + H2O -> Xanthosine + Phosphate | cytosol | 3.1.3.5 | pcay:FRD00_28655 or fpla:A4U99_16375 or tmc:LMI_1356 or mdv:C5Q96_06450 | -
Gmp Synthetase | ATP + NH3 + XMP -> PPi + AMP + 3 H+ + GMP | cytosol | 6.3.4.1, 6.3.5.2 | tmc:LMI_1900 | -
Guanylate Kinase | ATP + H+ + GMP <-> ADP + GDP | cytosol | 2.7.4.8 | tmc:LMI_2642 | -
GMP synthase | H2O + ATP + L-Glutamine + XMP -> PPi + AMP + L-Glutamate + 3 H+ + GMP | cytosol | 6.3.5.2 | tmc:LMI_1900 | -
ADENYLOSUCCINATE-SYNTHASE-RXN | GTP + L-Aspartate + IMP -> Adenylosuccinate + Phosphate + GDP + 2 H+ | cytosol | 6.3.4.4 | tmc:LMI_0832 | -
Adp-Ribose Pyrophosphatase | ADPribose + H2O -> AMP + 2 H+ + ribose-5-phosphate | cytosol | 3.6.1.-, 3.6.1.13, 3.6.1.21 | ols:Olsu_0031 or tmb:Thimo_3299 or psez:HME7025_01529 or tmc:LMI_0792 or tmc:LMI_2688 | -
Hypoxanthine Phosphoribosyltransferase | PRPP + HYXN -> PPi + H+ + IMP | cytosol | 2.4.2.8 | tmc:LMI_1523 | -
Diphosphate 5-Phospho-Alpha-D-Ribosyltransferase | PRPP + Guanine -> PPi + H+ + GMP | cytosol | 2.4.2.22, 2.4.2.7, 2.4.2.8 | tmc:LMI_1523 or syf:Synpcc7942_2454 | -
Glutamine Ribosylpyrophosphate 5-Phosphate Amidotransferase | H2O + L-Glutamine + PRPP -> 5-Phosphoribosylamine + PPi + L-Glutamate + H+ | cytosol | 2.4.2.14 | tmc:LMI_0627 | -
Phosphoribosylglycinamide Synthetase | ATP + Glycine + 5-Phosphoribosylamine -> ADP + Phosphate + H+ + GAR | cytosol | 6.3.4.13 | tmc:LMI_0626 | -
Sulfate Adenylyltransferase | PPi + APS -> ATP + Sulfate | cytosol | 2.7.7.4 | nio:NITINOP_1277 or gao:A2G06_08380 or brk:CWS35_01960 or arac:E0W69_020030 or rpc:RPC_4017 or acry:AC20117_02190 | -
Adenylylsulfate Kinase | ATP + APS <-> 3-phosphoadenylylsulfate + ADP + H+ | cytosol | 2.7.1.25 | nio:NITINOP_1277 or brk:CWS35_01960 or rpc:RPC_4017 | -
Gtp Diphosphokinase | ATP + GTP <-> Guanosine 5'-triphosphate,3'-diphosphate + AMP + 2 H+ | cytosol | 2.7.6.5 | tmc:LMI_2639 or tmc:LMI_1559 | -
Guanosine-5'-Triphosphate,3'-Diphosphate Pyrophosphatase | H2O + Guanosine 5'-triphosphate,3'-diphosphate -> Phosphate + H+ + Guanosine 3',5'-bis(diphosphate) | cytosol | 3.6.1.11, 3.6.1.40 | tav:G4V39_10830 | -
Guanosine-3',5'-bis(diphosphate) 3'-pyrophosphohydrolase | Guanosine 3',5'-bis(diphosphate) + H2O -> PPi + GDP | cytosol | 3.1.7.2 | tmc:LMI_2639 | -
ATP:ADP phosphatransferase | -> | several | - | tmc:LMI_1489 | - Closed in the default model.
Gdp Phosphotransferase | ATP + GDP <-> ADP + GTP | cytosol | 2.7.4.6 | tmc:LMI_1489 | -
Atp:Didp Phosphotransferase | dIDP + ATP <-> dITP + ADP | cytosol | 2.7.4.6 | tmc:LMI_1489 | -
2'-Deoxyinosine-5'-triphosphate pyrophosphohydrolase | H2O + dITP -> dIMP + PPi + 2 H+ | cytosol | 3.6.1.-, 3.6.1.19 | tmc:LMI_0650 or cst:CLOST_0588 | -
1-(5'-Phosphoribosyl)-5-Amino-4-Imidazolecarboxamide:Pyrophosphate Phosphoribosyltransferase | 5-Amino-4-imidazolecarboxyamide + PRPP -> AICAR + PPi + H+ | cytosol | 2.4.2.7 | syf:Synpcc7942_2454 | -
5-carboxyamino-1-(5-phospho-D-ribosyl)imidazole carboxymutase | 5'-Phosphoribosyl-4-carboxy-5-aminoimidazole -> H+ + 5-phosphoribosyl-5-carboxyaminoimidazole | cytosol | 5.4.99.18 | tmc:LMI_2281 | -
ADP phosphohydrolase | H2O + ADP -> Phosphate + AMP + 2 H+ | cytosol | 3.6.1.5 | lpa:lpa_01464 | -
3.6.5.1-RXN | H2O + GTP -> Phosphate + GDP + H+ | cytosol | 3.6.1.15, 3.6.1.5, 3.6.5.1 | lpa:lpa_01464 | -
Nucleoside-Diphosphatase (Gdp), Golgi | H2O + GDP -> Phosphate + 2 H+ + GMP | cytosol | 3.6.1.42, 3.6.1.5, 3.6.1.6 | lpa:lpa_01464 | -
XTP pyrophosphohydrolase | XTP + H2O -> PPi + 2 H+ + XMP | cytosol | 3.6.1.-, 3.6.1.19, 3.6.1.66 | tmc:LMI_0650 or cst:CLOST_0588 | -
GTP diphosphohydrolase (diphosphate-forming) | H2O + GTP -> PPi + 2 H+ + GMP | cytosol | 3.6.1.19, 3.6.1.8 | tmc:LMI_0650 or cst:CLOST_0588 or gni:GNIT_0725 | -
ATP Pyrophosphatase | H2O + ATP -> PPi + AMP + 2 H+ | cytosol | 3.6.1.8 | gni:GNIT_0725 | -
Guanine Deaminase | H2O + H+ + Guanine -> NH3 + XAN | cytosol | 3.5.4.3 | lok:Loa_02624 | -
Xmp:Pyrophosphate Phosphoribosyltransferase | PRPP + XAN -> PPi + H+ + XMP | cytosol | 2.4.2.22, 2.4.2.8 | tmc:LMI_1523 | -
ATP:IDP phosphotransferase | ATP + IDP <-> ADP + ITP | cytosol | 2.7.4.6 | tmc:LMI_1489 | -
Itp Phosphohydrolase | H2O + ITP -> Phosphate + H+ + IDP | cytosol | 3.6.1.-, 3.6.1.15, 3.6.1.5 | lpa:lpa_01464 | -
Idp Phosphohydrolase | H2O + IDP -> Phosphate + 2 H+ + IMP | cytosol | 3.6.1.5, 3.6.1.6, 3.6.1.64 | lpa:lpa_01464 | -
Inosine 5'-triphosphate pyrophosphohydrolase | H2O + ITP -> PPi + 2 H+ + IMP | cytosol | 3.6.1.-, 3.6.1.19, 3.6.1.8 | tmc:LMI_0650 or cst:CLOST_0588 or gni:GNIT_0725 | -

Subsystem: Purine metabolism